One subsystem of Lla_GSM (Fxe/biomodels), a genome-scale metabolic model of an organism or community that the file does not name: 7 reactions.

1. dapA
   pyruvate + L-aspartate 4-semialdehyde -> 2,3-dihydrodipicolinate + 2 H2O  (cytoplasm)

2. dapB
   2,3-dihydrodipicolinate + H(+) + NADPH -> 2,3,4,5-tetrahydropyridine-2-carboxylate + NADP(+)  (cytoplasm)

3. ychH
   2,3,4,5-tetrahydropyridine-2-carboxylate + succinyl-CoA -> CoA + N-succinyl-L-2-amino-6-oxoheptanedioate  (cytoplasm)

4. unk
   N-succinyl-L-2-amino-6-oxoheptanedioate + L-glutamate <-> 2-oxoglutarate + N-succinyl-LL-2,6-diaminoheptanedioate  (cytoplasm)

5. pepV
   H2O + N-succinyl-LL-2,6-diaminoheptanedioate -> LL-2,6-diaminoheptanedioate + succinate  (cytoplasm)

6. unk
   LL-2,6-diaminoheptanedioate <-> meso-2,6-diaminoheptanedioate  (cytoplasm)

7. lysA
   meso-2,6-diaminoheptanedioate -> L-lysine + CO2  (cytoplasm)

Subsystem: Lysine biosynthesis